One subsystem of P2_D12 (Mvgnu/glyclact), a genome-scale metabolic model of an organism or community that the file does not name: 6 reactions and 3 genes.
The model file names no subsystems; reactions are grouped by the subsystem or pathway that their identifiers have in BiGG, VMH, KEGG or MetaCyc, so a group may be only a fragment of its pathway.

1. CTP synthase  NH3, EC 6.3.4.2
   ATP + Ammonium + UTP => ADP + CTP + 2 H+ + Phosphate  (cytosol)
   Genes: JOLBCOOK_04093

2. Deoxyribokinase
   ATP + Deoxyribose => 2-Deoxy-D-ribose 5-phosphate + ADP + H+  (cytosol)

3. Deoxyuridine phosphorylase
   Deoxyuridine + Phosphate <=> 2-Deoxy-D-ribose 1-phosphate + Uracil  (cytosol)

4. Purine-nucleoside phosphorylase (Deoxyguanosine)
   Deoxyguanosine + Phosphate <=> 2-Deoxy-D-ribose 1-phosphate + Guanine  (cytosol)

5. Purine-nucleoside phosphorylase (Deoxyinosine)
   Deoxyinosine + Phosphate <=> 2-Deoxy-D-ribose 1-phosphate + Hypoxanthine  (cytosol)

6. 5-Methylcytosine aminohydrolase, EC 3.5.4.1
   5-Methylcytosine + H2O + H+ => Ammonium + Thymine  (cytosol)
   Genes: JOLBCOOK_01275 or JOLBCOOK_03228

Subsystem: Nucleotide Metabolism